Ascorbate and aldarate metabolism in Shigella flexneri 2a str. 2457T
Subsystem of Path2Models BMID000000140769, a genome-scale metabolic model of Shigella flexneri 2a str. 2457T. It holds 11 reactions and 18 genes.
The model assigns no subsystems; reactions are grouped by the KEGG pathway of their KEGG reaction, so a group may be only a fragment of its pathway. Arrows are two-way because the pipeline did not curate directions.

1. L-ribulose-5-phosphate 4-epimerase, EC 5.1.3.4
   D-xylulose 5-phosphate(2-) ⇌ L-ribulose 5-phosphate(2-)  (intracellular)
   Genes: S0058 or S4623 or MetaCyc_SGAE_MONOMER or MetaCyc_ARAD_MONOMER
   KEGG R05850

2. L-ribulose-5-phosphate 3-epimerase, EC 5.-.-.-, 5.1.3.1, 5.1.3.22
   L-xylulose 5-phosphate(2-) ⇌ L-ribulose 5-phosphate(2-)  (intracellular)
   Genes: S4622 or MetaCyc_SGAU_MONOMER
   KEGG R03244

3. 3-Dehydro-L-gulonate:NAD+ 2-oxidoreductase, EC 1.1.1.130
   H(+) + NADH(2-) + 2,3-diketogulonate ⇌ 3-dehydro-L-gulonate + NAD(+)  (intracellular)
   Genes: S4150
   KEGG R02637

4. 3-Dehydro-L-gulonate:NADP+ 2-oxidoreductase, EC 1.1.1.130
   H(+) + NADPH + 2,3-diketogulonate ⇌ NADP(+) + 3-dehydro-L-gulonate  (intracellular)
   Genes: S4150
   KEGG R02639

5. R07671, EC 2.7.1.69
   ascorbate + Protein N(pi)-phospho-L-histidine ⇌ Protein histidine + L-ascorbate-6-phosphate  (intracellular)
   Genes: S0128 or S4618 or S4619 or S4620
   KEGG R07671

6. R07677, EC 3.1.1.-
   H2O + L-ascorbate-6-phosphate ⇌ H(+) + 3-dehydro-L-gulonate 6-phosphate  (intracellular)
   Genes: S4617
   KEGG R07677

7. 3-dehydro-L-gulonate-6-phosphate carboxy-lyase, EC 4.1.1.85
   H(+) + 3-dehydro-L-gulonate 6-phosphate ⇌ L-xylulose 5-phosphate(2-) + CO(2)  (intracellular)
   Genes: S4621 or MetaCyc_SGAH_MONOMER
   KEGG R07125

8. D-glucarate hydro-lyase, EC 4.2.1.40
   H2O + 2-dehydro-3-deoxy-D-glucarate(2-) ⇌ D-glucarate  (intracellular)
   Genes: S2994
   KEGG R08056

9. D-Glucarate hydro-lyase, EC 4.2.1.40
   H2O + 5-dehydro-4-deoxy-D-glucarate(2-) ⇌ D-glucarate  (intracellular)
   Genes: S2994 or MetaCyc_YGCY_MONOMER or MetaCyc_YGCX_MONOMER
   KEGG R02752

10. 5-Dehydro-4-deoxy-D-glucarate tartronate-semialdehyde-lyase, EC 4.1.2.20
   pyruvate + 2-hydroxy-3-oxopropanoate ⇌ 5-dehydro-4-deoxy-D-glucarate(2-)  (intracellular)
   KEGG R02754

11. galactarate hydro-lyase (5-dehydro-4-deoxy-D-glucarate-forming), EC 4.2.1.42
   H2O + 5-dehydro-4-deoxy-D-glucarate(2-) ⇌ D-galactarate  (intracellular)
   Genes: S3380
   KEGG R05608

Genes: S0058, S4623, MetaCyc_SGAE_MONOMER, MetaCyc_ARAD_MONOMER, S4150, S0128, S4618, S4619, S4620, S4617, S4621, MetaCyc_SGAH_MONOMER, S4622, MetaCyc_SGAU_MONOMER, S2994, MetaCyc_YGCY_MONOMER, MetaCyc_YGCX_MONOMER, S3380